Reactions with no subsystem in Komagataella phaffii GS115 (part 97 of 122)
Subsystem of modelPP_BGL (edkerk/pcSecYeastSpecies), a genome-scale metabolic model of Komagataella phaffii GS115. It holds 18080 reactions and 849 genes.

- 1122 H2O + 561 ATP + 561 GTP + 10 L-Tyrosyl-tRNA(Tyr) + 44 L-Alanyl-tRNA(Ala) + 10 L-Arginyl-tRNA(Arg) + 12 L-Asparaginyl-tRNA(Asn) + 2 L-Cysteinyl-tRNA(Cys) + 9 L-Glutaminyl-tRNA(Gln) + 29 Glycyl-tRNA(Gly) + 4 L-Histidyl-tRNA(His) + 22 L-Isoleucyl-tRNA(Ile) + 23 L-Leucyl-tRNA(Leu) + 4 L-Lysine-tRNA (Lys) + 10 L-Methionyl-tRNA (Met) + 20 L-Phenylalanyl-tRNA(Phe) + 17 L-Prolyl-tRNA(Pro) + 13 L-Seryl-tRNA(Ser) + 14 L-Threonyl-tRNA(Thr) + 8 L-Tryptophanyl-tRNA(Trp) + 14 L-Valyl-tRNA(Val) + 7 L-Aspartyl-tRNA(Asp) + 8 L-Glutamyl-tRNA(Glu) → 1122 H+ + 1122 Phosphate + 561 ADP + 561 GDP + 10 tRNA(Tyr) + 44 tRNA(Ala) + 10 tRNA(Arg) + 12 tRNA(Asn) + 2 tRNA(Cys) + 9 tRNA(Gln) + 29 tRNA(Gly) + 4 tRNA(His) + 22 tRNA(Ile) + 23 tRNA(Leu) + 4 tRNA(Lys) + 10 tRNA(Met) + 20 tRNA(Phe) + 17 tRNA(Pro) + 13 tRNA(Ser) + 14 tRNA(Thr) + 8 tRNA(Trp) + 14 tRNA(Val) + 7 tRNA(Asp) + 8 tRNA (Glu) + PAS_chr3_0763_peptide in the cytoplasm. r_PAS_chr3_0763_peptide_translation, no gene assigned.
- 2526 H2O + 1263 ATP + 1263 GTP + 21 L-Tyrosyl-tRNA(Tyr) + 23 L-Alanyl-tRNA(Ala) + 27 L-Arginyl-tRNA(Arg) + 34 L-Asparaginyl-tRNA(Asn) + 13 L-Cysteinyl-tRNA(Cys) + 21 L-Glutaminyl-tRNA(Gln) + 25 Glycyl-tRNA(Gly) + 17 L-Histidyl-tRNA(His) + 56 L-Isoleucyl-tRNA(Ile) + 69 L-Leucyl-tRNA(Leu) + 46 L-Lysine-tRNA (Lys) + 8 L-Methionyl-tRNA (Met) + 32 L-Phenylalanyl-tRNA(Phe) + 37 L-Prolyl-tRNA(Pro) + 54 L-Seryl-tRNA(Ser) + 37 L-Threonyl-tRNA(Thr) + 6 L-Tryptophanyl-tRNA(Trp) + 32 L-Valyl-tRNA(Val) + 40 L-Aspartyl-tRNA(Asp) + 33 L-Glutamyl-tRNA(Glu) → 2526 H+ + 2526 Phosphate + 1263 ADP + 1263 GDP + 21 tRNA(Tyr) + 23 tRNA(Ala) + 27 tRNA(Arg) + 34 tRNA(Asn) + 13 tRNA(Cys) + 21 tRNA(Gln) + 25 tRNA(Gly) + 17 tRNA(His) + 56 tRNA(Ile) + 69 tRNA(Leu) + 46 tRNA(Lys) + 8 tRNA(Met) + 32 tRNA(Phe) + 37 tRNA(Pro) + 54 tRNA(Ser) + 37 tRNA(Thr) + 6 tRNA(Trp) + 32 tRNA(Val) + 40 tRNA(Asp) + 33 tRNA (Glu) + PAS_chr3_0765_peptide in the cytoplasm. r_PAS_chr3_0765_peptide_translation, no gene assigned.
- 1310 H2O + 655 ATP + 655 GTP + 8 L-Tyrosyl-tRNA(Tyr) + 20 L-Alanyl-tRNA(Ala) + 11 L-Arginyl-tRNA(Arg) + 18 L-Asparaginyl-tRNA(Asn) + 3 L-Cysteinyl-tRNA(Cys) + 13 L-Glutaminyl-tRNA(Gln) + 19 Glycyl-tRNA(Gly) + 2 L-Histidyl-tRNA(His) + 23 L-Isoleucyl-tRNA(Ile) + 22 L-Leucyl-tRNA(Leu) + 22 L-Lysine-tRNA (Lys) + 16 L-Methionyl-tRNA (Met) + 18 L-Phenylalanyl-tRNA(Phe) + 14 L-Prolyl-tRNA(Pro) + 34 L-Seryl-tRNA(Ser) + 34 L-Threonyl-tRNA(Thr) + 5 L-Tryptophanyl-tRNA(Trp) + 25 L-Valyl-tRNA(Val) + 7 L-Aspartyl-tRNA(Asp) + 13 L-Glutamyl-tRNA(Glu) → 1310 H+ + 1310 Phosphate + 655 ADP + 655 GDP + 8 tRNA(Tyr) + 20 tRNA(Ala) + 11 tRNA(Arg) + 18 tRNA(Asn) + 3 tRNA(Cys) + 13 tRNA(Gln) + 19 tRNA(Gly) + 2 tRNA(His) + 23 tRNA(Ile) + 22 tRNA(Leu) + 22 tRNA(Lys) + 16 tRNA(Met) + 18 tRNA(Phe) + 14 tRNA(Pro) + 34 tRNA(Ser) + 34 tRNA(Thr) + 5 tRNA(Trp) + 25 tRNA(Val) + 7 tRNA(Asp) + 13 tRNA (Glu) + PAS_chr3_0769_peptide in the cytoplasm. r_PAS_chr3_0769_peptide_translation, no gene assigned.
- 3150 H2O + 1575 ATP + 1575 GTP + 20 L-Tyrosyl-tRNA(Tyr) + 65 L-Alanyl-tRNA(Ala) + 23 L-Arginyl-tRNA(Arg) + 39 L-Asparaginyl-tRNA(Asn) + 5 L-Cysteinyl-tRNA(Cys) + 24 L-Glutaminyl-tRNA(Gln) + 84 Glycyl-tRNA(Gly) + 12 L-Histidyl-tRNA(His) + 55 L-Isoleucyl-tRNA(Ile) + 63 L-Leucyl-tRNA(Leu) + 54 L-Lysine-tRNA (Lys) + 21 L-Methionyl-tRNA (Met) + 29 L-Phenylalanyl-tRNA(Phe) + 39 L-Prolyl-tRNA(Pro) + 33 L-Seryl-tRNA(Ser) + 49 L-Threonyl-tRNA(Thr) + 5 L-Tryptophanyl-tRNA(Trp) + 71 L-Valyl-tRNA(Val) + 52 L-Aspartyl-tRNA(Asp) + 44 L-Glutamyl-tRNA(Glu) → 3150 H+ + 3150 Phosphate + 1575 ADP + 1575 GDP + 20 tRNA(Tyr) + 65 tRNA(Ala) + 23 tRNA(Arg) + 39 tRNA(Asn) + 5 tRNA(Cys) + 24 tRNA(Gln) + 84 tRNA(Gly) + 12 tRNA(His) + 55 tRNA(Ile) + 63 tRNA(Leu) + 54 tRNA(Lys) + 21 tRNA(Met) + 29 tRNA(Phe) + 39 tRNA(Pro) + 33 tRNA(Ser) + 49 tRNA(Thr) + 5 tRNA(Trp) + 71 tRNA(Val) + 52 tRNA(Asp) + 44 tRNA (Glu) + PAS_chr3_0770_peptide in the cytoplasm. r_PAS_chr3_0770_peptide_translation, no gene assigned.
- 2818 H2O + 1409 ATP + 1409 GTP + 29 L-Tyrosyl-tRNA(Tyr) + 45 L-Alanyl-tRNA(Ala) + 46 L-Arginyl-tRNA(Arg) + 45 L-Asparaginyl-tRNA(Asn) + 9 L-Cysteinyl-tRNA(Cys) + 14 L-Glutaminyl-tRNA(Gln) + 43 Glycyl-tRNA(Gly) + 21 L-Histidyl-tRNA(His) + 45 L-Isoleucyl-tRNA(Ile) + 69 L-Leucyl-tRNA(Leu) + 34 L-Lysine-tRNA (Lys) + 14 L-Methionyl-tRNA (Met) + 31 L-Phenylalanyl-tRNA(Phe) + 31 L-Prolyl-tRNA(Pro) + 46 L-Seryl-tRNA(Ser) + 36 L-Threonyl-tRNA(Thr) + 8 L-Tryptophanyl-tRNA(Trp) + 45 L-Valyl-tRNA(Val) + 47 L-Aspartyl-tRNA(Asp) + 46 L-Glutamyl-tRNA(Glu) → 2818 H+ + 2818 Phosphate + 1409 ADP + 1409 GDP + 29 tRNA(Tyr) + 45 tRNA(Ala) + 46 tRNA(Arg) + 45 tRNA(Asn) + 9 tRNA(Cys) + 14 tRNA(Gln) + 43 tRNA(Gly) + 21 tRNA(His) + 45 tRNA(Ile) + 69 tRNA(Leu) + 34 tRNA(Lys) + 14 tRNA(Met) + 31 tRNA(Phe) + 31 tRNA(Pro) + 46 tRNA(Ser) + 36 tRNA(Thr) + 8 tRNA(Trp) + 45 tRNA(Val) + 47 tRNA(Asp) + 46 tRNA (Glu) + PAS_chr3_0781_peptide in the cytoplasm. r_PAS_chr3_0781_peptide_translation, no gene assigned.
- 1034 H2O + 517 ATP + 517 GTP + 7 L-Tyrosyl-tRNA(Tyr) + 13 L-Alanyl-tRNA(Ala) + 4 L-Arginyl-tRNA(Arg) + 15 L-Asparaginyl-tRNA(Asn) + 3 L-Cysteinyl-tRNA(Cys) + 3 L-Glutaminyl-tRNA(Gln) + 18 Glycyl-tRNA(Gly) + 11 L-Histidyl-tRNA(His) + 12 L-Isoleucyl-tRNA(Ile) + 21 L-Leucyl-tRNA(Leu) + 21 L-Lysine-tRNA (Lys) + 8 L-Methionyl-tRNA (Met) + 12 L-Phenylalanyl-tRNA(Phe) + 15 L-Prolyl-tRNA(Pro) + 20 L-Seryl-tRNA(Ser) + 23 L-Threonyl-tRNA(Thr) + 3 L-Tryptophanyl-tRNA(Trp) + 16 L-Valyl-tRNA(Val) + 17 L-Aspartyl-tRNA(Asp) + 16 L-Glutamyl-tRNA(Glu) → 1034 H+ + 1034 Phosphate + 517 ADP + 517 GDP + 7 tRNA(Tyr) + 13 tRNA(Ala) + 4 tRNA(Arg) + 15 tRNA(Asn) + 3 tRNA(Cys) + 3 tRNA(Gln) + 18 tRNA(Gly) + 11 tRNA(His) + 12 tRNA(Ile) + 21 tRNA(Leu) + 21 tRNA(Lys) + 8 tRNA(Met) + 12 tRNA(Phe) + 15 tRNA(Pro) + 20 tRNA(Ser) + 23 tRNA(Thr) + 3 tRNA(Trp) + 16 tRNA(Val) + 17 tRNA(Asp) + 16 tRNA (Glu) + PAS_chr3_0783_peptide in the cytoplasm. r_PAS_chr3_0783_peptide_translation, no gene assigned.
- 902 H2O + 451 ATP + 451 GTP + 2 L-Tyrosyl-tRNA(Tyr) + 24 L-Alanyl-tRNA(Ala) + 9 L-Arginyl-tRNA(Arg) + 5 L-Asparaginyl-tRNA(Asn) + 3 L-Cysteinyl-tRNA(Cys) + 5 L-Glutaminyl-tRNA(Gln) + 20 Glycyl-tRNA(Gly) + 14 L-Histidyl-tRNA(His) + 18 L-Isoleucyl-tRNA(Ile) + 20 L-Leucyl-tRNA(Leu) + 13 L-Lysine-tRNA (Lys) + 7 L-Methionyl-tRNA (Met) + 10 L-Phenylalanyl-tRNA(Phe) + 5 L-Prolyl-tRNA(Pro) + 20 L-Seryl-tRNA(Ser) + 9 L-Threonyl-tRNA(Thr) + L-Tryptophanyl-tRNA(Trp) + 12 L-Valyl-tRNA(Val) + 16 L-Aspartyl-tRNA(Asp) + 12 L-Glutamyl-tRNA(Glu) → 902 H+ + 902 Phosphate + 451 ADP + 451 GDP + 2 tRNA(Tyr) + 24 tRNA(Ala) + 9 tRNA(Arg) + 5 tRNA(Asn) + 3 tRNA(Cys) + 5 tRNA(Gln) + 20 tRNA(Gly) + 14 tRNA(His) + 18 tRNA(Ile) + 20 tRNA(Leu) + 13 tRNA(Lys) + 7 tRNA(Met) + 10 tRNA(Phe) + 5 tRNA(Pro) + 20 tRNA(Ser) + 9 tRNA(Thr) + tRNA(Trp) + 12 tRNA(Val) + 16 tRNA(Asp) + 12 tRNA (Glu) + PAS_chr3_0788_peptide in the cytoplasm. r_PAS_chr3_0788_peptide_translation, no gene assigned.
- 4578 H2O + 2289 ATP + 2289 GTP + 37 L-Tyrosyl-tRNA(Tyr) + 106 L-Alanyl-tRNA(Ala) + 50 L-Arginyl-tRNA(Arg) + 50 L-Asparaginyl-tRNA(Asn) + 7 L-Cysteinyl-tRNA(Cys) + 36 L-Glutaminyl-tRNA(Gln) + 77 Glycyl-tRNA(Gly) + 20 L-Histidyl-tRNA(His) + 77 L-Isoleucyl-tRNA(Ile) + 106 L-Leucyl-tRNA(Leu) + 69 L-Lysine-tRNA (Lys) + 17 L-Methionyl-tRNA (Met) + 46 L-Phenylalanyl-tRNA(Phe) + 52 L-Prolyl-tRNA(Pro) + 78 L-Seryl-tRNA(Ser) + 58 L-Threonyl-tRNA(Thr) + 10 L-Tryptophanyl-tRNA(Trp) + 95 L-Valyl-tRNA(Val) + 57 L-Aspartyl-tRNA(Asp) + 96 L-Glutamyl-tRNA(Glu) → 4578 H+ + 4578 Phosphate + 2289 ADP + 2289 GDP + 37 tRNA(Tyr) + 106 tRNA(Ala) + 50 tRNA(Arg) + 50 tRNA(Asn) + 7 tRNA(Cys) + 36 tRNA(Gln) + 77 tRNA(Gly) + 20 tRNA(His) + 77 tRNA(Ile) + 106 tRNA(Leu) + 69 tRNA(Lys) + 17 tRNA(Met) + 46 tRNA(Phe) + 52 tRNA(Pro) + 78 tRNA(Ser) + 58 tRNA(Thr) + 10 tRNA(Trp) + 95 tRNA(Val) + 57 tRNA(Asp) + 96 tRNA (Glu) + PAS_chr3_0799_peptide in the cytoplasm. r_PAS_chr3_0799_peptide_translation, no gene assigned.
- 1934 H2O + 967 ATP + 967 GTP + 20 L-Tyrosyl-tRNA(Tyr) + 37 L-Alanyl-tRNA(Ala) + 34 L-Arginyl-tRNA(Arg) + 12 L-Asparaginyl-tRNA(Asn) + 4 L-Cysteinyl-tRNA(Cys) + 14 L-Glutaminyl-tRNA(Gln) + 36 Glycyl-tRNA(Gly) + 17 L-Histidyl-tRNA(His) + 23 L-Isoleucyl-tRNA(Ile) + 46 L-Leucyl-tRNA(Leu) + 24 L-Lysine-tRNA (Lys) + 16 L-Methionyl-tRNA (Met) + 24 L-Phenylalanyl-tRNA(Phe) + 24 L-Prolyl-tRNA(Pro) + 24 L-Seryl-tRNA(Ser) + 21 L-Threonyl-tRNA(Thr) + 6 L-Tryptophanyl-tRNA(Trp) + 32 L-Valyl-tRNA(Val) + 32 L-Aspartyl-tRNA(Asp) + 37 L-Glutamyl-tRNA(Glu) → 1934 H+ + 1934 Phosphate + 967 ADP + 967 GDP + 20 tRNA(Tyr) + 37 tRNA(Ala) + 34 tRNA(Arg) + 12 tRNA(Asn) + 4 tRNA(Cys) + 14 tRNA(Gln) + 36 tRNA(Gly) + 17 tRNA(His) + 23 tRNA(Ile) + 46 tRNA(Leu) + 24 tRNA(Lys) + 16 tRNA(Met) + 24 tRNA(Phe) + 24 tRNA(Pro) + 24 tRNA(Ser) + 21 tRNA(Thr) + 6 tRNA(Trp) + 32 tRNA(Val) + 32 tRNA(Asp) + 37 tRNA (Glu) + PAS_chr3_0808_peptide in the cytoplasm. r_PAS_chr3_0808_peptide_translation, no gene assigned.
- 582 H2O + 291 ATP + 291 GTP + 7 L-Tyrosyl-tRNA(Tyr) + 13 L-Alanyl-tRNA(Ala) + 5 L-Arginyl-tRNA(Arg) + 6 L-Asparaginyl-tRNA(Asn) + 11 L-Glutaminyl-tRNA(Gln) + 10 Glycyl-tRNA(Gly) + 2 L-Histidyl-tRNA(His) + 9 L-Isoleucyl-tRNA(Ile) + 11 L-Leucyl-tRNA(Leu) + 13 L-Lysine-tRNA (Lys) + 2 L-Methionyl-tRNA (Met) + 5 L-Phenylalanyl-tRNA(Phe) + 5 L-Prolyl-tRNA(Pro) + 15 L-Seryl-tRNA(Ser) + 9 L-Threonyl-tRNA(Thr) + L-Tryptophanyl-tRNA(Trp) + 13 L-Valyl-tRNA(Val) + 2 L-Aspartyl-tRNA(Asp) + 6 L-Glutamyl-tRNA(Glu) → 582 H+ + 582 Phosphate + 291 ADP + 291 GDP + 7 tRNA(Tyr) + 13 tRNA(Ala) + 5 tRNA(Arg) + 6 tRNA(Asn) + 11 tRNA(Gln) + 10 tRNA(Gly) + 2 tRNA(His) + 9 tRNA(Ile) + 11 tRNA(Leu) + 13 tRNA(Lys) + 2 tRNA(Met) + 5 tRNA(Phe) + 5 tRNA(Pro) + 15 tRNA(Ser) + 9 tRNA(Thr) + tRNA(Trp) + 13 tRNA(Val) + 2 tRNA(Asp) + 6 tRNA (Glu) + PAS_chr3_0819_peptide in the cytoplasm. r_PAS_chr3_0819_peptide_translation, no gene assigned.
- 1046 H2O + 523 ATP + 523 GTP + 23 L-Tyrosyl-tRNA(Tyr) + 9 L-Alanyl-tRNA(Ala) + 8 L-Arginyl-tRNA(Arg) + 10 L-Asparaginyl-tRNA(Asn) + 2 L-Cysteinyl-tRNA(Cys) + 6 L-Glutaminyl-tRNA(Gln) + 8 Glycyl-tRNA(Gly) + 4 L-Histidyl-tRNA(His) + 17 L-Isoleucyl-tRNA(Ile) + 42 L-Leucyl-tRNA(Leu) + 13 L-Lysine-tRNA (Lys) + 9 L-Methionyl-tRNA (Met) + 27 L-Phenylalanyl-tRNA(Phe) + 7 L-Prolyl-tRNA(Pro) + 25 L-Seryl-tRNA(Ser) + 14 L-Threonyl-tRNA(Thr) + 6 L-Tryptophanyl-tRNA(Trp) + 20 L-Valyl-tRNA(Val) + 9 L-Aspartyl-tRNA(Asp) + 2 L-Glutamyl-tRNA(Glu) → 1046 H+ + 1046 Phosphate + 523 ADP + 523 GDP + 23 tRNA(Tyr) + 9 tRNA(Ala) + 8 tRNA(Arg) + 10 tRNA(Asn) + 2 tRNA(Cys) + 6 tRNA(Gln) + 8 tRNA(Gly) + 4 tRNA(His) + 17 tRNA(Ile) + 42 tRNA(Leu) + 13 tRNA(Lys) + 9 tRNA(Met) + 27 tRNA(Phe) + 7 tRNA(Pro) + 25 tRNA(Ser) + 14 tRNA(Thr) + 6 tRNA(Trp) + 20 tRNA(Val) + 9 tRNA(Asp) + 2 tRNA (Glu) + PAS_chr3_0821_peptide in the cytoplasm. r_PAS_chr3_0821_peptide_translation, no gene assigned.
- 3506 H2O + 1753 ATP + 1753 GTP + 45 L-Tyrosyl-tRNA(Tyr) + 30 L-Alanyl-tRNA(Ala) + 43 L-Arginyl-tRNA(Arg) + 62 L-Asparaginyl-tRNA(Asn) + 6 L-Cysteinyl-tRNA(Cys) + 24 L-Glutaminyl-tRNA(Gln) + 40 Glycyl-tRNA(Gly) + 12 L-Histidyl-tRNA(His) + 73 L-Isoleucyl-tRNA(Ile) + 126 L-Leucyl-tRNA(Leu) + 76 L-Lysine-tRNA (Lys) + 19 L-Methionyl-tRNA (Met) + 40 L-Phenylalanyl-tRNA(Phe) + 28 L-Prolyl-tRNA(Pro) + 76 L-Seryl-tRNA(Ser) + 42 L-Threonyl-tRNA(Thr) + 12 L-Tryptophanyl-tRNA(Trp) + 31 L-Valyl-tRNA(Val) + 50 L-Aspartyl-tRNA(Asp) + 41 L-Glutamyl-tRNA(Glu) → 3506 H+ + 3506 Phosphate + 1753 ADP + 1753 GDP + 45 tRNA(Tyr) + 30 tRNA(Ala) + 43 tRNA(Arg) + 62 tRNA(Asn) + 6 tRNA(Cys) + 24 tRNA(Gln) + 40 tRNA(Gly) + 12 tRNA(His) + 73 tRNA(Ile) + 126 tRNA(Leu) + 76 tRNA(Lys) + 19 tRNA(Met) + 40 tRNA(Phe) + 28 tRNA(Pro) + 76 tRNA(Ser) + 42 tRNA(Thr) + 12 tRNA(Trp) + 31 tRNA(Val) + 50 tRNA(Asp) + 41 tRNA (Glu) + PAS_chr3_0822_peptide in the cytoplasm. r_PAS_chr3_0822_peptide_translation, no gene assigned.
- 582 H2O + 291 ATP + 291 GTP + 8 L-Tyrosyl-tRNA(Tyr) + 13 L-Alanyl-tRNA(Ala) + 12 L-Arginyl-tRNA(Arg) + 5 L-Asparaginyl-tRNA(Asn) + 2 L-Cysteinyl-tRNA(Cys) + 5 L-Glutaminyl-tRNA(Gln) + 4 Glycyl-tRNA(Gly) + 3 L-Histidyl-tRNA(His) + 6 L-Isoleucyl-tRNA(Ile) + 12 L-Leucyl-tRNA(Leu) + 8 L-Lysine-tRNA (Lys) + 2 L-Methionyl-tRNA (Met) + 8 L-Phenylalanyl-tRNA(Phe) + 5 L-Prolyl-tRNA(Pro) + 9 L-Seryl-tRNA(Ser) + 6 L-Threonyl-tRNA(Thr) + 12 L-Valyl-tRNA(Val) + 7 L-Aspartyl-tRNA(Asp) + 18 L-Glutamyl-tRNA(Glu) → 582 H+ + 582 Phosphate + 291 ADP + 291 GDP + 8 tRNA(Tyr) + 13 tRNA(Ala) + 12 tRNA(Arg) + 5 tRNA(Asn) + 2 tRNA(Cys) + 5 tRNA(Gln) + 4 tRNA(Gly) + 3 tRNA(His) + 6 tRNA(Ile) + 12 tRNA(Leu) + 8 tRNA(Lys) + 2 tRNA(Met) + 8 tRNA(Phe) + 5 tRNA(Pro) + 9 tRNA(Ser) + 6 tRNA(Thr) + 12 tRNA(Val) + 7 tRNA(Asp) + 18 tRNA (Glu) + PAS_chr3_0824_peptide in the cytoplasm. r_PAS_chr3_0824_peptide_translation, no gene assigned.
- 998 H2O + 499 ATP + 499 GTP + 8 L-Tyrosyl-tRNA(Tyr) + 24 L-Alanyl-tRNA(Ala) + 14 L-Arginyl-tRNA(Arg) + 11 L-Asparaginyl-tRNA(Asn) + 8 L-Glutaminyl-tRNA(Gln) + 13 Glycyl-tRNA(Gly) + 5 L-Histidyl-tRNA(His) + 15 L-Isoleucyl-tRNA(Ile) + 28 L-Leucyl-tRNA(Leu) + 23 L-Lysine-tRNA (Lys) + 3 L-Methionyl-tRNA (Met) + 4 L-Phenylalanyl-tRNA(Phe) + 12 L-Prolyl-tRNA(Pro) + 13 L-Seryl-tRNA(Ser) + 10 L-Threonyl-tRNA(Thr) + 5 L-Tryptophanyl-tRNA(Trp) + 13 L-Valyl-tRNA(Val) + 20 L-Aspartyl-tRNA(Asp) + 20 L-Glutamyl-tRNA(Glu) → 998 H+ + 998 Phosphate + 499 ADP + 499 GDP + 8 tRNA(Tyr) + 24 tRNA(Ala) + 14 tRNA(Arg) + 11 tRNA(Asn) + 8 tRNA(Gln) + 13 tRNA(Gly) + 5 tRNA(His) + 15 tRNA(Ile) + 28 tRNA(Leu) + 23 tRNA(Lys) + 3 tRNA(Met) + 4 tRNA(Phe) + 12 tRNA(Pro) + 13 tRNA(Ser) + 10 tRNA(Thr) + 5 tRNA(Trp) + 13 tRNA(Val) + 20 tRNA(Asp) + 20 tRNA (Glu) + PAS_chr3_0826_peptide in the cytoplasm. r_PAS_chr3_0826_peptide_translation, no gene assigned.
- 1286 H2O + 643 ATP + 643 GTP + 5 L-Tyrosyl-tRNA(Tyr) + 30 L-Alanyl-tRNA(Ala) + 9 L-Arginyl-tRNA(Arg) + 14 L-Asparaginyl-tRNA(Asn) + 4 L-Cysteinyl-tRNA(Cys) + 16 L-Glutaminyl-tRNA(Gln) + 38 Glycyl-tRNA(Gly) + 6 L-Histidyl-tRNA(His) + 32 L-Isoleucyl-tRNA(Ile) + 21 L-Leucyl-tRNA(Leu) + 20 L-Lysine-tRNA (Lys) + 6 L-Methionyl-tRNA (Met) + 10 L-Phenylalanyl-tRNA(Phe) + 18 L-Prolyl-tRNA(Pro) + 21 L-Seryl-tRNA(Ser) + 19 L-Threonyl-tRNA(Thr) + 28 L-Valyl-tRNA(Val) + 9 L-Aspartyl-tRNA(Asp) + 15 L-Glutamyl-tRNA(Glu) → 1286 H+ + 1286 Phosphate + 643 ADP + 643 GDP + 5 tRNA(Tyr) + 30 tRNA(Ala) + 9 tRNA(Arg) + 14 tRNA(Asn) + 4 tRNA(Cys) + 16 tRNA(Gln) + 38 tRNA(Gly) + 6 tRNA(His) + 32 tRNA(Ile) + 21 tRNA(Leu) + 20 tRNA(Lys) + 6 tRNA(Met) + 10 tRNA(Phe) + 18 tRNA(Pro) + 21 tRNA(Ser) + 19 tRNA(Thr) + 28 tRNA(Val) + 9 tRNA(Asp) + 15 tRNA (Glu) + PAS_chr3_0831_peptide in the cytoplasm. r_PAS_chr3_0831_peptide_translation, no gene assigned.
- 2834 H2O + 1417 ATP + 1417 GTP + 37 L-Tyrosyl-tRNA(Tyr) + 61 L-Alanyl-tRNA(Ala) + 34 L-Arginyl-tRNA(Arg) + 28 L-Asparaginyl-tRNA(Asn) + 9 L-Cysteinyl-tRNA(Cys) + 28 L-Glutaminyl-tRNA(Gln) + 58 Glycyl-tRNA(Gly) + 19 L-Histidyl-tRNA(His) + 39 L-Isoleucyl-tRNA(Ile) + 57 L-Leucyl-tRNA(Leu) + 41 L-Lysine-tRNA (Lys) + 13 L-Methionyl-tRNA (Met) + 30 L-Phenylalanyl-tRNA(Phe) + 36 L-Prolyl-tRNA(Pro) + 39 L-Seryl-tRNA(Ser) + 37 L-Threonyl-tRNA(Thr) + 9 L-Tryptophanyl-tRNA(Trp) + 52 L-Valyl-tRNA(Val) + 36 L-Aspartyl-tRNA(Asp) + 45 L-Glutamyl-tRNA(Glu) → 2834 H+ + 2834 Phosphate + 1417 ADP + 1417 GDP + 37 tRNA(Tyr) + 61 tRNA(Ala) + 34 tRNA(Arg) + 28 tRNA(Asn) + 9 tRNA(Cys) + 28 tRNA(Gln) + 58 tRNA(Gly) + 19 tRNA(His) + 39 tRNA(Ile) + 57 tRNA(Leu) + 41 tRNA(Lys) + 13 tRNA(Met) + 30 tRNA(Phe) + 36 tRNA(Pro) + 39 tRNA(Ser) + 37 tRNA(Thr) + 9 tRNA(Trp) + 52 tRNA(Val) + 36 tRNA(Asp) + 45 tRNA (Glu) + PAS_chr3_0832_peptide in the cytoplasm. r_PAS_chr3_0832_peptide_translation, no gene assigned.
- 2834 H2O + 1417 ATP + 1417 GTP + 37 L-Tyrosyl-tRNA(Tyr) + 67 L-Alanyl-tRNA(Ala) + 32 L-Arginyl-tRNA(Arg) + 31 L-Asparaginyl-tRNA(Asn) + 9 L-Cysteinyl-tRNA(Cys) + 28 L-Glutaminyl-tRNA(Gln) + 59 Glycyl-tRNA(Gly) + 18 L-Histidyl-tRNA(His) + 37 L-Isoleucyl-tRNA(Ile) + 59 L-Leucyl-tRNA(Leu) + 40 L-Lysine-tRNA (Lys) + 12 L-Methionyl-tRNA (Met) + 31 L-Phenylalanyl-tRNA(Phe) + 35 L-Prolyl-tRNA(Pro) + 39 L-Seryl-tRNA(Ser) + 32 L-Threonyl-tRNA(Thr) + 9 L-Tryptophanyl-tRNA(Trp) + 51 L-Valyl-tRNA(Val) + 33 L-Aspartyl-tRNA(Asp) + 49 L-Glutamyl-tRNA(Glu) → 2834 H+ + 2834 Phosphate + 1417 ADP + 1417 GDP + 37 tRNA(Tyr) + 67 tRNA(Ala) + 32 tRNA(Arg) + 31 tRNA(Asn) + 9 tRNA(Cys) + 28 tRNA(Gln) + 59 tRNA(Gly) + 18 tRNA(His) + 37 tRNA(Ile) + 59 tRNA(Leu) + 40 tRNA(Lys) + 12 tRNA(Met) + 31 tRNA(Phe) + 35 tRNA(Pro) + 39 tRNA(Ser) + 32 tRNA(Thr) + 9 tRNA(Trp) + 51 tRNA(Val) + 33 tRNA(Asp) + 49 tRNA (Glu) + PAS_chr3_0834_peptide in the cytoplasm. r_PAS_chr3_0834_peptide_translation, no gene assigned.
- 2438 H2O + 1219 ATP + 1219 GTP + 15 L-Tyrosyl-tRNA(Tyr) + 57 L-Alanyl-tRNA(Ala) + 13 L-Arginyl-tRNA(Arg) + 21 L-Asparaginyl-tRNA(Asn) + 2 L-Cysteinyl-tRNA(Cys) + 14 L-Glutaminyl-tRNA(Gln) + 54 Glycyl-tRNA(Gly) + 14 L-Histidyl-tRNA(His) + 40 L-Isoleucyl-tRNA(Ile) + 70 L-Leucyl-tRNA(Leu) + 55 L-Lysine-tRNA (Lys) + 4 L-Methionyl-tRNA (Met) + 21 L-Phenylalanyl-tRNA(Phe) + 16 L-Prolyl-tRNA(Pro) + 49 L-Seryl-tRNA(Ser) + 36 L-Threonyl-tRNA(Thr) + 3 L-Tryptophanyl-tRNA(Trp) + 39 L-Valyl-tRNA(Val) + 43 L-Aspartyl-tRNA(Asp) + 43 L-Glutamyl-tRNA(Glu) → 2438 H+ + 2438 Phosphate + 1219 ADP + 1219 GDP + 15 tRNA(Tyr) + 57 tRNA(Ala) + 13 tRNA(Arg) + 21 tRNA(Asn) + 2 tRNA(Cys) + 14 tRNA(Gln) + 54 tRNA(Gly) + 14 tRNA(His) + 40 tRNA(Ile) + 70 tRNA(Leu) + 55 tRNA(Lys) + 4 tRNA(Met) + 21 tRNA(Phe) + 16 tRNA(Pro) + 49 tRNA(Ser) + 36 tRNA(Thr) + 3 tRNA(Trp) + 39 tRNA(Val) + 43 tRNA(Asp) + 43 tRNA (Glu) + PAS_chr3_0841_peptide in the cytoplasm. r_PAS_chr3_0841_peptide_translation, no gene assigned.
- 2218 H2O + 1109 ATP + 1109 GTP + 23 L-Tyrosyl-tRNA(Tyr) + 46 L-Alanyl-tRNA(Ala) + 13 L-Arginyl-tRNA(Arg) + 24 L-Asparaginyl-tRNA(Asn) + 9 L-Cysteinyl-tRNA(Cys) + 16 L-Glutaminyl-tRNA(Gln) + 32 Glycyl-tRNA(Gly) + 19 L-Histidyl-tRNA(His) + 45 L-Isoleucyl-tRNA(Ile) + 53 L-Leucyl-tRNA(Leu) + 39 L-Lysine-tRNA (Lys) + 8 L-Methionyl-tRNA (Met) + 23 L-Phenylalanyl-tRNA(Phe) + 23 L-Prolyl-tRNA(Pro) + 39 L-Seryl-tRNA(Ser) + 32 L-Threonyl-tRNA(Thr) + 6 L-Tryptophanyl-tRNA(Trp) + 35 L-Valyl-tRNA(Val) + 34 L-Aspartyl-tRNA(Asp) + 35 L-Glutamyl-tRNA(Glu) → 2218 H+ + 2218 Phosphate + 1109 ADP + 1109 GDP + 23 tRNA(Tyr) + 46 tRNA(Ala) + 13 tRNA(Arg) + 24 tRNA(Asn) + 9 tRNA(Cys) + 16 tRNA(Gln) + 32 tRNA(Gly) + 19 tRNA(His) + 45 tRNA(Ile) + 53 tRNA(Leu) + 39 tRNA(Lys) + 8 tRNA(Met) + 23 tRNA(Phe) + 23 tRNA(Pro) + 39 tRNA(Ser) + 32 tRNA(Thr) + 6 tRNA(Trp) + 35 tRNA(Val) + 34 tRNA(Asp) + 35 tRNA (Glu) + PAS_chr3_0842_peptide in the cytoplasm. r_PAS_chr3_0842_peptide_translation, no gene assigned.
- 2246 H2O + 1123 ATP + 1123 GTP + 17 L-Tyrosyl-tRNA(Tyr) + 56 L-Alanyl-tRNA(Ala) + 24 L-Arginyl-tRNA(Arg) + 29 L-Asparaginyl-tRNA(Asn) + 5 L-Cysteinyl-tRNA(Cys) + 17 L-Glutaminyl-tRNA(Gln) + 49 Glycyl-tRNA(Gly) + 12 L-Histidyl-tRNA(His) + 40 L-Isoleucyl-tRNA(Ile) + 36 L-Leucyl-tRNA(Leu) + 30 L-Lysine-tRNA (Lys) + 12 L-Methionyl-tRNA (Met) + 20 L-Phenylalanyl-tRNA(Phe) + 21 L-Prolyl-tRNA(Pro) + 29 L-Seryl-tRNA(Ser) + 42 L-Threonyl-tRNA(Thr) + L-Tryptophanyl-tRNA(Trp) + 54 L-Valyl-tRNA(Val) + 33 L-Aspartyl-tRNA(Asp) + 34 L-Glutamyl-tRNA(Glu) → 2246 H+ + 2246 Phosphate + 1123 ADP + 1123 GDP + 17 tRNA(Tyr) + 56 tRNA(Ala) + 24 tRNA(Arg) + 29 tRNA(Asn) + 5 tRNA(Cys) + 17 tRNA(Gln) + 49 tRNA(Gly) + 12 tRNA(His) + 40 tRNA(Ile) + 36 tRNA(Leu) + 30 tRNA(Lys) + 12 tRNA(Met) + 20 tRNA(Phe) + 21 tRNA(Pro) + 29 tRNA(Ser) + 42 tRNA(Thr) + tRNA(Trp) + 54 tRNA(Val) + 33 tRNA(Asp) + 34 tRNA (Glu) + PAS_chr3_0843_peptide in the cytoplasm. r_PAS_chr3_0843_peptide_translation, no gene assigned.
- 1606 H2O + 803 ATP + 803 GTP + 12 L-Tyrosyl-tRNA(Tyr) + 20 L-Alanyl-tRNA(Ala) + 27 L-Arginyl-tRNA(Arg) + 17 L-Asparaginyl-tRNA(Asn) + 6 L-Cysteinyl-tRNA(Cys) + 12 L-Glutaminyl-tRNA(Gln) + 23 Glycyl-tRNA(Gly) + 8 L-Histidyl-tRNA(His) + 21 L-Isoleucyl-tRNA(Ile) + 32 L-Leucyl-tRNA(Leu) + 30 L-Lysine-tRNA (Lys) + 9 L-Methionyl-tRNA (Met) + 25 L-Phenylalanyl-tRNA(Phe) + 31 L-Prolyl-tRNA(Pro) + 28 L-Seryl-tRNA(Ser) + 10 L-Threonyl-tRNA(Thr) + 10 L-Tryptophanyl-tRNA(Trp) + 29 L-Valyl-tRNA(Val) + 26 L-Aspartyl-tRNA(Asp) + 25 L-Glutamyl-tRNA(Glu) → 1606 H+ + 1606 Phosphate + 803 ADP + 803 GDP + 12 tRNA(Tyr) + 20 tRNA(Ala) + 27 tRNA(Arg) + 17 tRNA(Asn) + 6 tRNA(Cys) + 12 tRNA(Gln) + 23 tRNA(Gly) + 8 tRNA(His) + 21 tRNA(Ile) + 32 tRNA(Leu) + 30 tRNA(Lys) + 9 tRNA(Met) + 25 tRNA(Phe) + 31 tRNA(Pro) + 28 tRNA(Ser) + 10 tRNA(Thr) + 10 tRNA(Trp) + 29 tRNA(Val) + 26 tRNA(Asp) + 25 tRNA (Glu) + PAS_chr3_0845_peptide in the cytoplasm. r_PAS_chr3_0845_peptide_translation, no gene assigned.
- 854 H2O + 427 ATP + 427 GTP + 13 L-Tyrosyl-tRNA(Tyr) + 18 L-Alanyl-tRNA(Ala) + 8 L-Arginyl-tRNA(Arg) + 10 L-Asparaginyl-tRNA(Asn) + 2 L-Cysteinyl-tRNA(Cys) + 6 L-Glutaminyl-tRNA(Gln) + 13 Glycyl-tRNA(Gly) + L-Histidyl-tRNA(His) + 11 L-Isoleucyl-tRNA(Ile) + 30 L-Leucyl-tRNA(Leu) + 16 L-Lysine-tRNA (Lys) + 6 L-Methionyl-tRNA (Met) + 18 L-Phenylalanyl-tRNA(Phe) + 7 L-Prolyl-tRNA(Pro) + 13 L-Seryl-tRNA(Ser) + 11 L-Threonyl-tRNA(Thr) + 2 L-Tryptophanyl-tRNA(Trp) + 10 L-Valyl-tRNA(Val) + 9 L-Aspartyl-tRNA(Asp) + 9 L-Glutamyl-tRNA(Glu) → 854 H+ + 854 Phosphate + 427 ADP + 427 GDP + 13 tRNA(Tyr) + 18 tRNA(Ala) + 8 tRNA(Arg) + 10 tRNA(Asn) + 2 tRNA(Cys) + 6 tRNA(Gln) + 13 tRNA(Gly) + tRNA(His) + 11 tRNA(Ile) + 30 tRNA(Leu) + 16 tRNA(Lys) + 6 tRNA(Met) + 18 tRNA(Phe) + 7 tRNA(Pro) + 13 tRNA(Ser) + 11 tRNA(Thr) + 2 tRNA(Trp) + 10 tRNA(Val) + 9 tRNA(Asp) + 9 tRNA (Glu) + PAS_chr3_0859_peptide in the cytoplasm. r_PAS_chr3_0859_peptide_translation, no gene assigned.
- 1202 H2O + 601 ATP + 601 GTP + 18 L-Tyrosyl-tRNA(Tyr) + 18 L-Alanyl-tRNA(Ala) + 3 L-Arginyl-tRNA(Arg) + 16 L-Asparaginyl-tRNA(Asn) + 2 L-Cysteinyl-tRNA(Cys) + 10 L-Glutaminyl-tRNA(Gln) + 25 Glycyl-tRNA(Gly) + 9 L-Histidyl-tRNA(His) + 12 L-Isoleucyl-tRNA(Ile) + 26 L-Leucyl-tRNA(Leu) + 24 L-Lysine-tRNA (Lys) + 5 L-Methionyl-tRNA (Met) + 21 L-Phenylalanyl-tRNA(Phe) + 15 L-Prolyl-tRNA(Pro) + 31 L-Seryl-tRNA(Ser) + 16 L-Threonyl-tRNA(Thr) + 4 L-Tryptophanyl-tRNA(Trp) + 15 L-Valyl-tRNA(Val) + 19 L-Aspartyl-tRNA(Asp) + 11 L-Glutamyl-tRNA(Glu) → 1202 H+ + 1202 Phosphate + 601 ADP + 601 GDP + 18 tRNA(Tyr) + 18 tRNA(Ala) + 3 tRNA(Arg) + 16 tRNA(Asn) + 2 tRNA(Cys) + 10 tRNA(Gln) + 25 tRNA(Gly) + 9 tRNA(His) + 12 tRNA(Ile) + 26 tRNA(Leu) + 24 tRNA(Lys) + 5 tRNA(Met) + 21 tRNA(Phe) + 15 tRNA(Pro) + 31 tRNA(Ser) + 16 tRNA(Thr) + 4 tRNA(Trp) + 15 tRNA(Val) + 19 tRNA(Asp) + 11 tRNA (Glu) + PAS_chr3_0867_peptide in the cytoplasm. r_PAS_chr3_0867_peptide_translation, no gene assigned.
- 1418 H2O + 709 ATP + 709 GTP + 14 L-Tyrosyl-tRNA(Tyr) + 23 L-Alanyl-tRNA(Ala) + 11 L-Arginyl-tRNA(Arg) + 20 L-Asparaginyl-tRNA(Asn) + 2 L-Cysteinyl-tRNA(Cys) + 11 L-Glutaminyl-tRNA(Gln) + 36 Glycyl-tRNA(Gly) + 6 L-Histidyl-tRNA(His) + 23 L-Isoleucyl-tRNA(Ile) + 41 L-Leucyl-tRNA(Leu) + 24 L-Lysine-tRNA (Lys) + 8 L-Methionyl-tRNA (Met) + 11 L-Phenylalanyl-tRNA(Phe) + 11 L-Prolyl-tRNA(Pro) + 28 L-Seryl-tRNA(Ser) + 22 L-Threonyl-tRNA(Thr) + 2 L-Tryptophanyl-tRNA(Trp) + 23 L-Valyl-tRNA(Val) + 17 L-Aspartyl-tRNA(Asp) + 21 L-Glutamyl-tRNA(Glu) → 1418 H+ + 1418 Phosphate + 709 ADP + 709 GDP + 14 tRNA(Tyr) + 23 tRNA(Ala) + 11 tRNA(Arg) + 20 tRNA(Asn) + 2 tRNA(Cys) + 11 tRNA(Gln) + 36 tRNA(Gly) + 6 tRNA(His) + 23 tRNA(Ile) + 41 tRNA(Leu) + 24 tRNA(Lys) + 8 tRNA(Met) + 11 tRNA(Phe) + 11 tRNA(Pro) + 28 tRNA(Ser) + 22 tRNA(Thr) + 2 tRNA(Trp) + 23 tRNA(Val) + 17 tRNA(Asp) + 21 tRNA (Glu) + PAS_chr3_0868_peptide in the cytoplasm. r_PAS_chr3_0868_peptide_translation, no gene assigned.
- 1462 H2O + 731 ATP + 731 GTP + 11 L-Tyrosyl-tRNA(Tyr) + 22 L-Alanyl-tRNA(Ala) + 11 L-Arginyl-tRNA(Arg) + 18 L-Asparaginyl-tRNA(Asn) + 5 L-Cysteinyl-tRNA(Cys) + 5 L-Glutaminyl-tRNA(Gln) + 28 Glycyl-tRNA(Gly) + 6 L-Histidyl-tRNA(His) + 30 L-Isoleucyl-tRNA(Ile) + 31 L-Leucyl-tRNA(Leu) + 29 L-Lysine-tRNA (Lys) + 7 L-Methionyl-tRNA (Met) + 11 L-Phenylalanyl-tRNA(Phe) + 23 L-Prolyl-tRNA(Pro) + 20 L-Seryl-tRNA(Ser) + 19 L-Threonyl-tRNA(Thr) + 4 L-Tryptophanyl-tRNA(Trp) + 41 L-Valyl-tRNA(Val) + 19 L-Aspartyl-tRNA(Asp) + 25 L-Glutamyl-tRNA(Glu) → 1462 H+ + 1462 Phosphate + 731 ADP + 731 GDP + 11 tRNA(Tyr) + 22 tRNA(Ala) + 11 tRNA(Arg) + 18 tRNA(Asn) + 5 tRNA(Cys) + 5 tRNA(Gln) + 28 tRNA(Gly) + 6 tRNA(His) + 30 tRNA(Ile) + 31 tRNA(Leu) + 29 tRNA(Lys) + 7 tRNA(Met) + 11 tRNA(Phe) + 23 tRNA(Pro) + 20 tRNA(Ser) + 19 tRNA(Thr) + 4 tRNA(Trp) + 41 tRNA(Val) + 19 tRNA(Asp) + 25 tRNA (Glu) + PAS_chr3_0870_peptide in the cytoplasm. r_PAS_chr3_0870_peptide_translation, no gene assigned.
- 1542 H2O + 771 ATP + 771 GTP + 15 L-Tyrosyl-tRNA(Tyr) + 30 L-Alanyl-tRNA(Ala) + 13 L-Arginyl-tRNA(Arg) + 7 L-Asparaginyl-tRNA(Asn) + 5 L-Cysteinyl-tRNA(Cys) + 14 L-Glutaminyl-tRNA(Gln) + 30 Glycyl-tRNA(Gly) + 14 L-Histidyl-tRNA(His) + 26 L-Isoleucyl-tRNA(Ile) + 34 L-Leucyl-tRNA(Leu) + 29 L-Lysine-tRNA (Lys) + 6 L-Methionyl-tRNA (Met) + 13 L-Phenylalanyl-tRNA(Phe) + 15 L-Prolyl-tRNA(Pro) + 25 L-Seryl-tRNA(Ser) + 27 L-Threonyl-tRNA(Thr) + 4 L-Tryptophanyl-tRNA(Trp) + 29 L-Valyl-tRNA(Val) + 27 L-Aspartyl-tRNA(Asp) + 22 L-Glutamyl-tRNA(Glu) → 1542 H+ + 1542 Phosphate + 771 ADP + 771 GDP + 15 tRNA(Tyr) + 30 tRNA(Ala) + 13 tRNA(Arg) + 7 tRNA(Asn) + 5 tRNA(Cys) + 14 tRNA(Gln) + 30 tRNA(Gly) + 14 tRNA(His) + 26 tRNA(Ile) + 34 tRNA(Leu) + 29 tRNA(Lys) + 6 tRNA(Met) + 13 tRNA(Phe) + 15 tRNA(Pro) + 25 tRNA(Ser) + 27 tRNA(Thr) + 4 tRNA(Trp) + 29 tRNA(Val) + 27 tRNA(Asp) + 22 tRNA (Glu) + PAS_chr3_0876_peptide in the cytoplasm. r_PAS_chr3_0876_peptide_translation, no gene assigned.
- 1654 H2O + 827 ATP + 827 GTP + 10 L-Tyrosyl-tRNA(Tyr) + 24 L-Alanyl-tRNA(Ala) + 32 L-Arginyl-tRNA(Arg) + 12 L-Asparaginyl-tRNA(Asn) + 21 L-Glutaminyl-tRNA(Gln) + 21 Glycyl-tRNA(Gly) + 5 L-Histidyl-tRNA(His) + 37 L-Isoleucyl-tRNA(Ile) + 46 L-Leucyl-tRNA(Leu) + 23 L-Lysine-tRNA (Lys) + 8 L-Methionyl-tRNA (Met) + 12 L-Phenylalanyl-tRNA(Phe) + 20 L-Prolyl-tRNA(Pro) + 31 L-Seryl-tRNA(Ser) + 20 L-Threonyl-tRNA(Thr) + 29 L-Valyl-tRNA(Val) + 30 L-Aspartyl-tRNA(Asp) + 32 L-Glutamyl-tRNA(Glu) → 1654 H+ + 1654 Phosphate + 827 ADP + 827 GDP + 10 tRNA(Tyr) + 24 tRNA(Ala) + 32 tRNA(Arg) + 12 tRNA(Asn) + 21 tRNA(Gln) + 21 tRNA(Gly) + 5 tRNA(His) + 37 tRNA(Ile) + 46 tRNA(Leu) + 23 tRNA(Lys) + 8 tRNA(Met) + 12 tRNA(Phe) + 20 tRNA(Pro) + 31 tRNA(Ser) + 20 tRNA(Thr) + 29 tRNA(Val) + 30 tRNA(Asp) + 32 tRNA (Glu) + PAS_chr3_0881_peptide in the cytoplasm. r_PAS_chr3_0881_peptide_translation, no gene assigned.
- 1902 H2O + 951 ATP + 951 GTP + 23 L-Tyrosyl-tRNA(Tyr) + 15 L-Alanyl-tRNA(Ala) + 12 L-Arginyl-tRNA(Arg) + 23 L-Asparaginyl-tRNA(Asn) + 9 L-Cysteinyl-tRNA(Cys) + 10 L-Glutaminyl-tRNA(Gln) + 21 Glycyl-tRNA(Gly) + 16 L-Histidyl-tRNA(His) + 36 L-Isoleucyl-tRNA(Ile) + 83 L-Leucyl-tRNA(Leu) + 18 L-Lysine-tRNA (Lys) + 11 L-Methionyl-tRNA (Met) + 35 L-Phenylalanyl-tRNA(Phe) + 28 L-Prolyl-tRNA(Pro) + 39 L-Seryl-tRNA(Ser) + 25 L-Threonyl-tRNA(Thr) + 11 L-Tryptophanyl-tRNA(Trp) + 27 L-Valyl-tRNA(Val) + 15 L-Aspartyl-tRNA(Asp) + 18 L-Glutamyl-tRNA(Glu) → 1902 H+ + 1902 Phosphate + 951 ADP + 951 GDP + 23 tRNA(Tyr) + 15 tRNA(Ala) + 12 tRNA(Arg) + 23 tRNA(Asn) + 9 tRNA(Cys) + 10 tRNA(Gln) + 21 tRNA(Gly) + 16 tRNA(His) + 36 tRNA(Ile) + 83 tRNA(Leu) + 18 tRNA(Lys) + 11 tRNA(Met) + 35 tRNA(Phe) + 28 tRNA(Pro) + 39 tRNA(Ser) + 25 tRNA(Thr) + 11 tRNA(Trp) + 27 tRNA(Val) + 15 tRNA(Asp) + 18 tRNA (Glu) + PAS_chr3_0882_peptide in the cytoplasm. r_PAS_chr3_0882_peptide_translation, no gene assigned.
- 842 H2O + 421 ATP + 421 GTP + 8 L-Tyrosyl-tRNA(Tyr) + 17 L-Alanyl-tRNA(Ala) + 10 L-Arginyl-tRNA(Arg) + 8 L-Asparaginyl-tRNA(Asn) + 2 L-Cysteinyl-tRNA(Cys) + 9 L-Glutaminyl-tRNA(Gln) + 9 Glycyl-tRNA(Gly) + 4 L-Histidyl-tRNA(His) + 22 L-Isoleucyl-tRNA(Ile) + 17 L-Leucyl-tRNA(Leu) + 19 L-Lysine-tRNA (Lys) + 3 L-Methionyl-tRNA (Met) + 7 L-Phenylalanyl-tRNA(Phe) + 8 L-Prolyl-tRNA(Pro) + 10 L-Seryl-tRNA(Ser) + 10 L-Threonyl-tRNA(Thr) + 3 L-Tryptophanyl-tRNA(Trp) + 11 L-Valyl-tRNA(Val) + 13 L-Aspartyl-tRNA(Asp) + 20 L-Glutamyl-tRNA(Glu) → 842 H+ + 842 Phosphate + 421 ADP + 421 GDP + 8 tRNA(Tyr) + 17 tRNA(Ala) + 10 tRNA(Arg) + 8 tRNA(Asn) + 2 tRNA(Cys) + 9 tRNA(Gln) + 9 tRNA(Gly) + 4 tRNA(His) + 22 tRNA(Ile) + 17 tRNA(Leu) + 19 tRNA(Lys) + 3 tRNA(Met) + 7 tRNA(Phe) + 8 tRNA(Pro) + 10 tRNA(Ser) + 10 tRNA(Thr) + 3 tRNA(Trp) + 11 tRNA(Val) + 13 tRNA(Asp) + 20 tRNA (Glu) + PAS_chr3_0887_peptide in the cytoplasm. r_PAS_chr3_0887_peptide_translation, no gene assigned.
- 1786 H2O + 893 ATP + 893 GTP + 12 L-Tyrosyl-tRNA(Tyr) + 41 L-Alanyl-tRNA(Ala) + 14 L-Arginyl-tRNA(Arg) + 16 L-Asparaginyl-tRNA(Asn) + 10 L-Cysteinyl-tRNA(Cys) + 15 L-Glutaminyl-tRNA(Gln) + 35 Glycyl-tRNA(Gly) + 13 L-Histidyl-tRNA(His) + 32 L-Isoleucyl-tRNA(Ile) + 39 L-Leucyl-tRNA(Leu) + 28 L-Lysine-tRNA (Lys) + 12 L-Methionyl-tRNA (Met) + 19 L-Phenylalanyl-tRNA(Phe) + 14 L-Prolyl-tRNA(Pro) + 26 L-Seryl-tRNA(Ser) + 21 L-Threonyl-tRNA(Thr) + 4 L-Tryptophanyl-tRNA(Trp) + 39 L-Valyl-tRNA(Val) + 29 L-Aspartyl-tRNA(Asp) + 27 L-Glutamyl-tRNA(Glu) → 1786 H+ + 1786 Phosphate + 893 ADP + 893 GDP + 12 tRNA(Tyr) + 41 tRNA(Ala) + 14 tRNA(Arg) + 16 tRNA(Asn) + 10 tRNA(Cys) + 15 tRNA(Gln) + 35 tRNA(Gly) + 13 tRNA(His) + 32 tRNA(Ile) + 39 tRNA(Leu) + 28 tRNA(Lys) + 12 tRNA(Met) + 19 tRNA(Phe) + 14 tRNA(Pro) + 26 tRNA(Ser) + 21 tRNA(Thr) + 4 tRNA(Trp) + 39 tRNA(Val) + 29 tRNA(Asp) + 27 tRNA (Glu) + PAS_chr3_0890_peptide in the cytoplasm. r_PAS_chr3_0890_peptide_translation, no gene assigned.
- 2842 H2O + 1421 ATP + 1421 GTP + 31 L-Tyrosyl-tRNA(Tyr) + 22 L-Alanyl-tRNA(Ala) + 30 L-Arginyl-tRNA(Arg) + 46 L-Asparaginyl-tRNA(Asn) + 9 L-Cysteinyl-tRNA(Cys) + 18 L-Glutaminyl-tRNA(Gln) + 33 Glycyl-tRNA(Gly) + 17 L-Histidyl-tRNA(His) + 44 L-Isoleucyl-tRNA(Ile) + 94 L-Leucyl-tRNA(Leu) + 28 L-Lysine-tRNA (Lys) + 12 L-Methionyl-tRNA (Met) + 42 L-Phenylalanyl-tRNA(Phe) + 39 L-Prolyl-tRNA(Pro) + 61 L-Seryl-tRNA(Ser) + 45 L-Threonyl-tRNA(Thr) + 11 L-Tryptophanyl-tRNA(Trp) + 38 L-Valyl-tRNA(Val) + 56 L-Aspartyl-tRNA(Asp) + 34 L-Glutamyl-tRNA(Glu) → 2842 H+ + 2842 Phosphate + 1421 ADP + 1421 GDP + 31 tRNA(Tyr) + 22 tRNA(Ala) + 30 tRNA(Arg) + 46 tRNA(Asn) + 9 tRNA(Cys) + 18 tRNA(Gln) + 33 tRNA(Gly) + 17 tRNA(His) + 44 tRNA(Ile) + 94 tRNA(Leu) + 28 tRNA(Lys) + 12 tRNA(Met) + 42 tRNA(Phe) + 39 tRNA(Pro) + 61 tRNA(Ser) + 45 tRNA(Thr) + 11 tRNA(Trp) + 38 tRNA(Val) + 56 tRNA(Asp) + 34 tRNA (Glu) + PAS_chr3_0891_peptide in the cytoplasm. r_PAS_chr3_0891_peptide_translation, no gene assigned.
- 1422 H2O + 711 ATP + 711 GTP + 10 L-Tyrosyl-tRNA(Tyr) + 25 L-Alanyl-tRNA(Ala) + 15 L-Arginyl-tRNA(Arg) + 12 L-Asparaginyl-tRNA(Asn) + 5 L-Cysteinyl-tRNA(Cys) + 10 L-Glutaminyl-tRNA(Gln) + 30 Glycyl-tRNA(Gly) + 8 L-Histidyl-tRNA(His) + 33 L-Isoleucyl-tRNA(Ile) + 42 L-Leucyl-tRNA(Leu) + 15 L-Lysine-tRNA (Lys) + 5 L-Methionyl-tRNA (Met) + 9 L-Phenylalanyl-tRNA(Phe) + 26 L-Prolyl-tRNA(Pro) + 24 L-Seryl-tRNA(Ser) + 23 L-Threonyl-tRNA(Thr) + 2 L-Tryptophanyl-tRNA(Trp) + 21 L-Valyl-tRNA(Val) + 19 L-Aspartyl-tRNA(Asp) + 21 L-Glutamyl-tRNA(Glu) → 1422 H+ + 1422 Phosphate + 711 ADP + 711 GDP + 10 tRNA(Tyr) + 25 tRNA(Ala) + 15 tRNA(Arg) + 12 tRNA(Asn) + 5 tRNA(Cys) + 10 tRNA(Gln) + 30 tRNA(Gly) + 8 tRNA(His) + 33 tRNA(Ile) + 42 tRNA(Leu) + 15 tRNA(Lys) + 5 tRNA(Met) + 9 tRNA(Phe) + 26 tRNA(Pro) + 24 tRNA(Ser) + 23 tRNA(Thr) + 2 tRNA(Trp) + 21 tRNA(Val) + 19 tRNA(Asp) + 21 tRNA (Glu) + PAS_chr3_0899_peptide in the cytoplasm. r_PAS_chr3_0899_peptide_translation, no gene assigned.
- 978 H2O + 489 ATP + 489 GTP + 6 L-Tyrosyl-tRNA(Tyr) + 18 L-Alanyl-tRNA(Ala) + 14 L-Arginyl-tRNA(Arg) + 7 L-Asparaginyl-tRNA(Asn) + L-Cysteinyl-tRNA(Cys) + 6 L-Glutaminyl-tRNA(Gln) + 15 Glycyl-tRNA(Gly) + 4 L-Histidyl-tRNA(His) + 22 L-Isoleucyl-tRNA(Ile) + 16 L-Leucyl-tRNA(Leu) + 17 L-Lysine-tRNA (Lys) + 4 L-Methionyl-tRNA (Met) + 15 L-Phenylalanyl-tRNA(Phe) + 14 L-Prolyl-tRNA(Pro) + 18 L-Seryl-tRNA(Ser) + 17 L-Threonyl-tRNA(Thr) + 3 L-Tryptophanyl-tRNA(Trp) + 16 L-Valyl-tRNA(Val) + 14 L-Aspartyl-tRNA(Asp) + 17 L-Glutamyl-tRNA(Glu) → 978 H+ + 978 Phosphate + 489 ADP + 489 GDP + 6 tRNA(Tyr) + 18 tRNA(Ala) + 14 tRNA(Arg) + 7 tRNA(Asn) + tRNA(Cys) + 6 tRNA(Gln) + 15 tRNA(Gly) + 4 tRNA(His) + 22 tRNA(Ile) + 16 tRNA(Leu) + 17 tRNA(Lys) + 4 tRNA(Met) + 15 tRNA(Phe) + 14 tRNA(Pro) + 18 tRNA(Ser) + 17 tRNA(Thr) + 3 tRNA(Trp) + 16 tRNA(Val) + 14 tRNA(Asp) + 17 tRNA (Glu) + PAS_chr3_0906_peptide in the cytoplasm. r_PAS_chr3_0906_peptide_translation, no gene assigned.
- 350 H2O + 175 ATP + 175 GTP + L-Tyrosyl-tRNA(Tyr) + 8 L-Alanyl-tRNA(Ala) + 5 L-Arginyl-tRNA(Arg) + 3 L-Asparaginyl-tRNA(Asn) + 7 L-Glutaminyl-tRNA(Gln) + 7 Glycyl-tRNA(Gly) + 3 L-Histidyl-tRNA(His) + 5 L-Isoleucyl-tRNA(Ile) + 7 L-Leucyl-tRNA(Leu) + 4 L-Lysine-tRNA (Lys) + 2 L-Methionyl-tRNA (Met) + 11 L-Phenylalanyl-tRNA(Phe) + 5 L-Prolyl-tRNA(Pro) + 3 L-Seryl-tRNA(Ser) + 3 L-Threonyl-tRNA(Thr) + 2 L-Tryptophanyl-tRNA(Trp) + 5 L-Valyl-tRNA(Val) + 3 L-Aspartyl-tRNA(Asp) + 3 L-Glutamyl-tRNA(Glu) → 350 H+ + 350 Phosphate + 175 ADP + 175 GDP + tRNA(Tyr) + 8 tRNA(Ala) + 5 tRNA(Arg) + 3 tRNA(Asn) + 7 tRNA(Gln) + 7 tRNA(Gly) + 3 tRNA(His) + 5 tRNA(Ile) + 7 tRNA(Leu) + 4 tRNA(Lys) + 2 tRNA(Met) + 11 tRNA(Phe) + 5 tRNA(Pro) + 3 tRNA(Ser) + 3 tRNA(Thr) + 2 tRNA(Trp) + 5 tRNA(Val) + 3 tRNA(Asp) + 3 tRNA (Glu) + PAS_chr3_0907_peptide in the cytoplasm. r_PAS_chr3_0907_peptide_translation, no gene assigned.
- 302 H2O + 151 ATP + 151 GTP + 4 L-Tyrosyl-tRNA(Tyr) + 4 L-Alanyl-tRNA(Ala) + L-Arginyl-tRNA(Arg) + 6 L-Asparaginyl-tRNA(Asn) + 2 L-Cysteinyl-tRNA(Cys) + 2 L-Glutaminyl-tRNA(Gln) + 7 Glycyl-tRNA(Gly) + 3 L-Histidyl-tRNA(His) + 2 L-Isoleucyl-tRNA(Ile) + 6 L-Leucyl-tRNA(Leu) + 8 L-Lysine-tRNA (Lys) + 2 L-Methionyl-tRNA (Met) + 2 L-Phenylalanyl-tRNA(Phe) + 5 L-Prolyl-tRNA(Pro) + 5 L-Seryl-tRNA(Ser) + 5 L-Threonyl-tRNA(Thr) + 3 L-Tryptophanyl-tRNA(Trp) + 4 L-Valyl-tRNA(Val) + 4 L-Glutamyl-tRNA(Glu) → 302 H+ + 302 Phosphate + 151 ADP + 151 GDP + 4 tRNA(Tyr) + 4 tRNA(Ala) + tRNA(Arg) + 6 tRNA(Asn) + 2 tRNA(Cys) + 2 tRNA(Gln) + 7 tRNA(Gly) + 3 tRNA(His) + 2 tRNA(Ile) + 6 tRNA(Leu) + 8 tRNA(Lys) + 2 tRNA(Met) + 2 tRNA(Phe) + 5 tRNA(Pro) + 5 tRNA(Ser) + 5 tRNA(Thr) + 3 tRNA(Trp) + 4 tRNA(Val) + 4 tRNA (Glu) + PAS_chr3_0911_peptide in the cytoplasm. r_PAS_chr3_0911_peptide_translation, no gene assigned.
- 1206 H2O + 603 ATP + 603 GTP + 11 L-Tyrosyl-tRNA(Tyr) + 21 L-Alanyl-tRNA(Ala) + 8 L-Arginyl-tRNA(Arg) + 16 L-Asparaginyl-tRNA(Asn) + 6 L-Cysteinyl-tRNA(Cys) + 7 L-Glutaminyl-tRNA(Gln) + 28 Glycyl-tRNA(Gly) + 4 L-Histidyl-tRNA(His) + 26 L-Isoleucyl-tRNA(Ile) + 27 L-Leucyl-tRNA(Leu) + 25 L-Lysine-tRNA (Lys) + 6 L-Methionyl-tRNA (Met) + 9 L-Phenylalanyl-tRNA(Phe) + 7 L-Prolyl-tRNA(Pro) + 23 L-Seryl-tRNA(Ser) + 15 L-Threonyl-tRNA(Thr) + 6 L-Tryptophanyl-tRNA(Trp) + 19 L-Valyl-tRNA(Val) + 17 L-Aspartyl-tRNA(Asp) + 20 L-Glutamyl-tRNA(Glu) → 1206 H+ + 1206 Phosphate + 603 ADP + 603 GDP + 11 tRNA(Tyr) + 21 tRNA(Ala) + 8 tRNA(Arg) + 16 tRNA(Asn) + 6 tRNA(Cys) + 7 tRNA(Gln) + 28 tRNA(Gly) + 4 tRNA(His) + 26 tRNA(Ile) + 27 tRNA(Leu) + 25 tRNA(Lys) + 6 tRNA(Met) + 9 tRNA(Phe) + 7 tRNA(Pro) + 23 tRNA(Ser) + 15 tRNA(Thr) + 6 tRNA(Trp) + 19 tRNA(Val) + 17 tRNA(Asp) + 20 tRNA (Glu) + PAS_chr3_0915_peptide in the cytoplasm. r_PAS_chr3_0915_peptide_translation, no gene assigned.
- 1322 H2O + 661 ATP + 661 GTP + 15 L-Tyrosyl-tRNA(Tyr) + 31 L-Alanyl-tRNA(Ala) + 5 L-Arginyl-tRNA(Arg) + 19 L-Asparaginyl-tRNA(Asn) + 4 L-Cysteinyl-tRNA(Cys) + 7 L-Glutaminyl-tRNA(Gln) + 16 Glycyl-tRNA(Gly) + 30 L-Isoleucyl-tRNA(Ile) + 34 L-Leucyl-tRNA(Leu) + 22 L-Lysine-tRNA (Lys) + 11 L-Methionyl-tRNA (Met) + 26 L-Phenylalanyl-tRNA(Phe) + 8 L-Prolyl-tRNA(Pro) + 35 L-Seryl-tRNA(Ser) + 21 L-Threonyl-tRNA(Thr) + 5 L-Tryptophanyl-tRNA(Trp) + 24 L-Valyl-tRNA(Val) + 10 L-Aspartyl-tRNA(Asp) + 7 L-Glutamyl-tRNA(Glu) → 1322 H+ + 1322 Phosphate + 661 ADP + 661 GDP + 15 tRNA(Tyr) + 31 tRNA(Ala) + 5 tRNA(Arg) + 19 tRNA(Asn) + 4 tRNA(Cys) + 7 tRNA(Gln) + 16 tRNA(Gly) + 30 tRNA(Ile) + 34 tRNA(Leu) + 22 tRNA(Lys) + 11 tRNA(Met) + 26 tRNA(Phe) + 8 tRNA(Pro) + 35 tRNA(Ser) + 21 tRNA(Thr) + 5 tRNA(Trp) + 24 tRNA(Val) + 10 tRNA(Asp) + 7 tRNA (Glu) + PAS_chr3_0916_peptide in the cytoplasm. r_PAS_chr3_0916_peptide_translation, no gene assigned.
- 2410 H2O + 1205 ATP + 1205 GTP + 18 L-Tyrosyl-tRNA(Tyr) + 43 L-Alanyl-tRNA(Ala) + 31 L-Arginyl-tRNA(Arg) + 22 L-Asparaginyl-tRNA(Asn) + 4 L-Cysteinyl-tRNA(Cys) + 26 L-Glutaminyl-tRNA(Gln) + 36 Glycyl-tRNA(Gly) + 12 L-Histidyl-tRNA(His) + 31 L-Isoleucyl-tRNA(Ile) + 73 L-Leucyl-tRNA(Leu) + 46 L-Lysine-tRNA (Lys) + 15 L-Methionyl-tRNA (Met) + 22 L-Phenylalanyl-tRNA(Phe) + 22 L-Prolyl-tRNA(Pro) + 45 L-Seryl-tRNA(Ser) + 30 L-Threonyl-tRNA(Thr) + 4 L-Tryptophanyl-tRNA(Trp) + 39 L-Valyl-tRNA(Val) + 41 L-Aspartyl-tRNA(Asp) + 42 L-Glutamyl-tRNA(Glu) → 2410 H+ + 2410 Phosphate + 1205 ADP + 1205 GDP + 18 tRNA(Tyr) + 43 tRNA(Ala) + 31 tRNA(Arg) + 22 tRNA(Asn) + 4 tRNA(Cys) + 26 tRNA(Gln) + 36 tRNA(Gly) + 12 tRNA(His) + 31 tRNA(Ile) + 73 tRNA(Leu) + 46 tRNA(Lys) + 15 tRNA(Met) + 22 tRNA(Phe) + 22 tRNA(Pro) + 45 tRNA(Ser) + 30 tRNA(Thr) + 4 tRNA(Trp) + 39 tRNA(Val) + 41 tRNA(Asp) + 42 tRNA (Glu) + PAS_chr3_0918_peptide in the cytoplasm. r_PAS_chr3_0918_peptide_translation, no gene assigned.
- 2462 H2O + 1231 ATP + 1231 GTP + 32 L-Tyrosyl-tRNA(Tyr) + 28 L-Alanyl-tRNA(Ala) + 26 L-Arginyl-tRNA(Arg) + 32 L-Asparaginyl-tRNA(Asn) + 8 L-Cysteinyl-tRNA(Cys) + 23 L-Glutaminyl-tRNA(Gln) + 33 Glycyl-tRNA(Gly) + 15 L-Histidyl-tRNA(His) + 31 L-Isoleucyl-tRNA(Ile) + 62 L-Leucyl-tRNA(Leu) + 37 L-Lysine-tRNA (Lys) + 11 L-Methionyl-tRNA (Met) + 37 L-Phenylalanyl-tRNA(Phe) + 27 L-Prolyl-tRNA(Pro) + 46 L-Seryl-tRNA(Ser) + 26 L-Threonyl-tRNA(Thr) + 13 L-Tryptophanyl-tRNA(Trp) + 41 L-Valyl-tRNA(Val) + 44 L-Aspartyl-tRNA(Asp) + 43 L-Glutamyl-tRNA(Glu) → 2462 H+ + 2462 Phosphate + 1231 ADP + 1231 GDP + 32 tRNA(Tyr) + 28 tRNA(Ala) + 26 tRNA(Arg) + 32 tRNA(Asn) + 8 tRNA(Cys) + 23 tRNA(Gln) + 33 tRNA(Gly) + 15 tRNA(His) + 31 tRNA(Ile) + 62 tRNA(Leu) + 37 tRNA(Lys) + 11 tRNA(Met) + 37 tRNA(Phe) + 27 tRNA(Pro) + 46 tRNA(Ser) + 26 tRNA(Thr) + 13 tRNA(Trp) + 41 tRNA(Val) + 44 tRNA(Asp) + 43 tRNA (Glu) + PAS_chr3_0922_peptide in the cytoplasm. r_PAS_chr3_0922_peptide_translation, no gene assigned.